Cardiolipin Biosynthesis CL(14:0/18:3(9Z,12Z,15Z)/20:0/22:0) (SMP0096905, PW097928)

Organism: Drosophila melanogaster
Category: Metabolite Pathway / Metabolic

Steps:
1. NADH + Dihydroxyacetone phosphate + Hydrogen Ion => NAD + Glycerol 3-phosphate; catalysed by Glycerol-3-phosphate dehydrogenase [NAD(+)], cytoplasmic (Gpdh)
2. Tetradecanoyl-CoA + Glycerol 3-phosphate => Coenzyme A + LPA(14:0/0:0); catalysed by BcDNA.GH07066 (mino)
3. alpha-Linolenoyl-CoA + LPA(14:0/0:0) => Coenzyme A + PA(14:0/18:3(9Z,12Z,15Z)); catalysed by 1-acyl-sn-glycerol-3-phosphate acyltransferase (Agpat1)
4. Transport: PA(14:0/18:3(9Z,12Z,15Z)) [Mitochondrial Outer Membrane] => PA(14:0/18:3(9Z,12Z,15Z)) [Mitochondrial Inner Membrane]
5. Cytidine triphosphate + PA(14:0/18:3(9Z,12Z,15Z)) => CDP-DG(14:0/18:3(9Z,12Z,15Z)) + Pyrophosphate; catalysed by Phosphatidate cytidylyltransferase (CdsA-RA); EC 2.7.7.41
6. CDP-DG(14:0/18:3(9Z,12Z,15Z)) + Glycerol 3-phosphate => Cytidine monophosphate + PGP(14:0/18:3(9Z,12Z,15Z)); catalysed by CDP-diacylglycerol--glycerol-3-phosphate 3-phosphatidyltransferase (PL D); EC 2.7.8.5
7. Water + PGP(14:0/18:3(9Z,12Z,15Z)) => PG(14:0/18:3(9Z,12Z,15Z)) + Phosphate; catalysed by Phosphatidylglycerophosphatase and protein-tyrosine phosphatase 1 (PTPMT1)
8. PG(14:0/18:3(9Z,12Z,15Z)) + CDP-DG(20:0/22:0) => Cytidine monophosphate + CL(14:0/18:3(9Z,12Z,15Z)/20:0/22:0); catalysed by Probable cardiolipin synthase (CMP-forming) (CLS)

Linked pathways:
Glycolysis via Dihydroxyacetone phosphate

Proteins:
Phosphatidate cytidylyltransferase (CdsA-RA, B6IDT4); BcDNA.GH07066 (mino, Q9Y137); 1-acyl-sn-glycerol-3-phosphate acyltransferase (Agpat1, Q9VYJ4); Glycerol-3-phosphate dehydrogenase [NAD(+)], cytoplasmic (Gpdh, Q9VML0); CDP-diacylglycerol--glycerol-3-phosphate 3-phosphatidyltransferase (PL D, Q9VE36); Phosphatidylglycerophosphatase and protein-tyrosine phosphatase 1 (PTPMT1, Q9VCI6); Probable cardiolipin synthase (CMP-forming) (CLS, Q9VBN4)

Metabolites:
CDP-DG(14:0/18:3(9Z,12Z,15Z)); CDP-DG(20:0/22:0); CL(14:0/18:3(9Z,12Z,15Z)/20:0/22:0); Coenzyme A; Cytidine monophosphate; Cytidine triphosphate; Dihydroxyacetone phosphate; Glycerol 3-phosphate; Hydrogen Ion; LPA(14:0/0:0); NAD; NADH; PA(14:0/18:3(9Z,12Z,15Z)); PG(14:0/18:3(9Z,12Z,15Z)); PGP(14:0/18:3(9Z,12Z,15Z)); Phosphate; Pyrophosphate; Tetradecanoyl-CoA; Water; alpha-Linolenoyl-CoA

Description:
Cardiolipin (CL) is an important component of the inner mitochondrial membrane where it constitutes about 20% of the total lipid composition. It is essential for the optimal function of numerous enzymes that are involved in mitochondrial energy metabolism (Wikipedia). Cardiolipin biosynthesis occurs mainly in the mitochondria, but there also exists an alternative synthesis route for CDP-diacylglycerol that takes place in the endoplasmic reticulum. This second route may supplement this pathway. All membrane-localized enzymes are coloured dark green in the image. First, dihydroxyacetone phosphate (or glycerone phosphate) from glycolysis is used by the cytosolic enzyme glycerol-3-phosphate dehydrogenase [NAD(+)] to synthesize sn-glycerol 3-phosphate. Second, the mitochondrial outer membrane enzyme glycerol-3-phosphate acyltransferase esterifies an acyl-group to the sn-1 position of sn-glycerol 3-phosphate to form 1-acyl-sn-glycerol 3-phosphate (lysophosphatidic acid or LPA). Third, the enzyme 1-acyl-sn-glycerol-3-phosphate acyltransferase converts LPA into phosphatidic acid (PA or 1,2-diacyl-sn-glycerol 3-phosphate) by esterifying an acyl-group to the sn-2 position of the glycerol backbone. PA is then transferred to the inner mitochondrial membrane to continue cardiolipin synthesis. Fourth, magnesium-dependent phosphatidate cytidylyltransferase catalyzes the conversion of PA into CDP-diacylglycerol. Fifth, CDP-diacylglycerol--glycerol-3-phosphate 3-phosphatidyltransferase synthesizes phosphatidylglycerophosphate (PGP). Sixth, phosphatidylglycerophosphatase and protein-tyrosine phosphatase dephosphorylates PGP to form phosphatidylglycerol (PG). Last, cardiolipin synthase catalyzes the synthesis of cardiolipin by transferring a phosphatidyl group from a second CDP-diacylglycerol to PG. It requires a divalent metal cation cofactor.

References:
PMID 21676256, PMID 22409430, PMID 21985965, PMID 10731132, PMID 12537568, PMID 12537572